One subsystem of 28091.9 (emmamglass/PATHGENN), a genome-scale metabolic model of Neisseria weaveri: 3 reactions and 5 genes.
The model file names no subsystems; reactions are grouped by the subsystem or pathway that their identifiers have in BiGG, VMH, KEGG or MetaCyc, so a group may be only a fragment of its pathway.
The model names genes by KEGG entries, such as vei:Veis_0353. These are probably homologs, not this organism's own genes.

1. Acrylamidase, EC 3.5.1.4
   Acrylamide + H2O -> Acrylate + NH3  (cytosol)
   Genes: vei:Veis_0353 or nci:NCTC10296_00205 or lagg:B0E33_10030

2. NIT2 (NITRILASE 2), EC 3.5.5.1
   NH3 + PACT -> Benzyl cyanide + 2 H2O + H+  (cytosol)
   Genes: dar:Daro_3329

3. rxn03704, EC 1.13.11.2
   3-Vinylcatechol + O2 -> 2-Hydroxy-6-oxoocta-2,4,7-trienoate + H+  (cytosol)
   Genes: nno:NONO_c44050

Subsystem: Styrene degradation